Organism: Mus musculus
Category: Metabolic
Propagated by homology from PW032878

## Description
A triglyceride (TG, triacylglycerol, TAG, or triacylglyceride) is an ester derived from glycerol and three fatty acids. Triglycerides are the main constituents of body fat in humans and other animals, as well as vegetable fat. They are also present in the blood to enable the bidirectional transference of adipose fat and blood glucose from the liver, and are a major component of human skin oils (Wikipedia). De novo biosynthesis of triglycerides is also known as the phosphatidic acid pathway, and it is mainly associated with the liver and adipose tissue. All membrane-localized enzymes are coloured dark green in the image. First, dihydroxyacetone phosphate (or glycerone phosphate) from glycolysis is used by the cytosolic enzyme glycerol-3-phosphate dehydrogenase [NAD(+)] to synthesize sn-glycerol 3-phosphate. Second, the mitochondrial outer membrane enzyme glycerol-3-phosphate acyltransferase esterifies an acyl-group to the sn-1 position of sn-glycerol 3-phosphate to form 1-acyl-sn-glycerol 3-phosphate (lysophosphatidic acid or LPA). The next three steps are localized to the endoplasmic reticulum membrane. The enzyme 1-acyl-sn-glycerol-3-phosphate acyltransferase converts LPA into phosphatidic acid (1,2-diacyl-sn-glycerol 3-phosphate) by esterifying an acyl-group to the sn-2 position of the glycerol backbone. Next, magnesium-dependent phosphatidate phosphatase catalyzes the conversion of phosphatidic acid into diacylglycerol. Last, the enzyme diacylglycerol O-acyltransferase synthesizes triacylglycerol from diacylglycerol and a fatty acyl-CoA.

## Reactions and transport
1. NADH + Dihydroxyacetone phosphate + Hydrogen Ion => NAD + Glycerol 3-phosphate; catalyst: Glycerol-3-phosphate dehydrogenase [NAD(+)], cytoplasmic (Gpd1)
2. Decanoyl-CoA + Glycerol 3-phosphate => Coenzyme A + LPA(10:0/0:0); catalyst: Glycerol-3-phosphate acyltransferase 1, mitochondrial (Gpam)
3. Transport: LPA(10:0/0:0) [Mitochondrial Outer Membrane] => LPA(10:0/0:0) [Endoplasmic Reticulum Membrane]
4. Anteisopentadecanoyl-CoA + LPA(10:0/0:0) => Coenzyme A + PA(10:0/a-15:0); catalyst: 1-acyl-sn-glycerol-3-phosphate acyltransferase beta (Agpat2)
5. Water + PA(10:0/a-15:0) => DG(10:0/a-15:0/0:0) + Phosphate; catalyst: Phosphatidate phosphatase LPIN1 (Lpin1)
6. Isotetracosanoyl-CoA + DG(10:0/a-15:0/0:0) => Coenzyme A + TG(10:0/a-15:0/i-24:0); catalyst: Diacylglycerol O-acyltransferase 1 (Dgat1)

## Linked pathways
Glycolysis via Dihydroxyacetone phosphate

## Proteins
Diacylglycerol O-acyltransferase 1 (Dgat1, Q9Z2A7); Glycerol-3-phosphate acyltransferase 1, mitochondrial (Gpam, Q61586); Phosphatidate phosphatase LPIN1 (Lpin1, Q91ZP3); 1-acyl-sn-glycerol-3-phosphate acyltransferase beta (Agpat2, Q8K3K7); Glycerol-3-phosphate dehydrogenase [NAD(+)], cytoplasmic (Gpd1, P13707)

## Metabolites
Anteisopentadecanoyl-CoA; Coenzyme A; DG(10:0/a-15:0/0:0); Decanoyl-CoA; Dihydroxyacetone phosphate; Glycerol 3-phosphate; Hydrogen Ion; Isotetracosanoyl-CoA; LPA(10:0/0:0); NAD; NADH; PA(10:0/a-15:0); Phosphate; TG(10:0/a-15:0/i-24:0); Water

## References
PMID 8944226

Pathway: De Novo Triacylglycerol Biosynthesis TG(10:0/a-15:0/i-24:0) (SMP0101493, PW102533)